Organism: Homo sapiens
Category: Metabolic

## Summary
A triglyceride (TG, triacylglycerol, TAG, or triacylglyceride) is an ester derived from glycerol and three fatty acids. Triglycerides are the main constituents of body fat in humans and other animals, as well as vegetable fat. They are also present in the blood to enable the bidirectional transference of adipose fat and blood glucose from the liver, and are a major component of human skin oils. (Wikipedia) De novo biosynthesis of triglycerides is also known as the phosphatidic acid pathway, and it is mainly associated with the liver and adipose tissue. All membrane-localized enzymes are coloured dark green in the image. First, dihydroxyacetone phosphate (or glycerone phosphate) from glycolysis is used by the cytosolic enzyme glycerol-3-phosphate dehydrogenase [NAD(+)] to synthesize sn-glycerol 3-phosphate. Second, the mitochondrial outer membrane enzyme glycerol-3-phosphate acyltransferase esterifies an acyl-group to the sn-1 position of sn-glycerol 3-phosphate to form 1-acyl-sn-glycerol 3-phosphate (lysophosphatidic acid or LPA). The next three steps are localized to the endoplasmic reticulum membrane. The enzyme 1-acyl-sn-glycerol-3-phosphate acyltransferase converts LPA into phosphatidic acid (1,2-diacyl-sn-glycerol 3-phosphate) by esterifying an acyl-group to the sn-2 position of the glycerol backbone. Next, magnesium-dependent phosphatidate phosphatase catalyzes the conversion of phosphatidic acid into diacylglycerol. Last, the enzyme diacylglycerol O-acyltransferase synthesizes triacylglycerol from diacylglycerol and a fatty acyl-CoA.

## Proteins
Glycerol-3-phosphate acyltransferase 1, mitochondrial (GPAM, Q9HCL2); Glycerol-3-phosphate dehydrogenase [NAD(+)], cytoplasmic (GPD1, P21695); 1-acyl-sn-glycerol-3-phosphate acyltransferase alpha (AGPAT1, Q99943); Diacylglycerol O-acyltransferase 1 (DGAT1, O75907); Phosphatidate phosphatase LPIN1 (LPIN1, Q14693)

## Metabolites
Coenzyme A; DG(21:0/i-15:0/0:0); Dihydroxyacetone phosphate; Glycerol 3-phosphate; Heneicosanoyl-CoA; Hydrogen Ion; Isoheneicosanoyl-CoA; Isopentadecanoyl-CoA; LPA(21:0/0:0); NAD; NADH; PA(21:0/i-15:0); Phosphate; TG(21:0/i-15:0/i-21:0); Water

## Steps
1. NADH + Dihydroxyacetone phosphate + Hydrogen Ion => NAD + Glycerol 3-phosphate; enzyme: Glycerol-3-phosphate dehydrogenase [NAD(+)], cytoplasmic (GPD1)
2. Heneicosanoyl-CoA + Glycerol 3-phosphate => Coenzyme A + LPA(21:0/0:0); enzyme: Glycerol-3-phosphate acyltransferase 1, mitochondrial (GPAM)
3. Isopentadecanoyl-CoA + LPA(21:0/0:0) => Coenzyme A + PA(21:0/i-15:0); enzyme: 1-acyl-sn-glycerol-3-phosphate acyltransferase alpha (AGPAT1)
4. Water + PA(21:0/i-15:0) => DG(21:0/i-15:0/0:0) + Phosphate; enzyme: Phosphatidate phosphatase LPIN1 (LPIN1)
5. Isoheneicosanoyl-CoA + DG(21:0/i-15:0/0:0) => Coenzyme A + TG(21:0/i-15:0/i-21:0); enzyme: Diacylglycerol O-acyltransferase 1 (DGAT1)

## Linked pathways
Glycolysis via Dihydroxyacetone phosphate

## References
PMID 18238778, PMID 21873652, PMID 16214399, PMID 8944226, PMID 24549054, PMID 7772607, PMID 14702039, PMID 17974005

Pathway: De Novo Triacylglycerol Biosynthesis TG(21:0/i-15:0/i-21:0) (SMP0035776, PW036678)